AGORA2 Salmonella enterica subsp enterica serovar Kentucky str CVM29188: Methane metabolism
Organism: Salmonella enterica subsp enterica serovar Kentucky str CVM29188
5 reactions and 5 genes.

reaction | equation | compartment | EC | gene rule | PMID
6-phospho-3-hexuloisomerase | D-arabino-6-Phospho-hex-3-ulose ⇌ D-Fructose 6-phosphate | cytosol | 5.3.1.27 | SEKA_RS21680 or WP_001149561.1 | -
alpha,beta-Dihydroxyethyl-TPP:formaldehyde glycolaldehydetransferase | alpha,beta-Dihydroxyethyl-ThDP + formaldehyde ⇌ glycerone + H+ + Thiamine diphosphate | cytosol | - | WP_000006782.1 | -
D-Xylulose-5-phosphate:formaldehyde glycolaldehydetransferase | formaldehyde + D-xylulose 5-phosphate(2-) ⇌ glycerone + Glyceraldehyde 3-phosphate | cytosol | - | WP_000006782.1 | -
formaldehyde dehydrogenase | hydroxymethylglutathione + NAD+ ⇌ S-formylglutathionate(1-) + H+ + NADH | cytosol | 1.1.1, 1.1.1.284 | SEKA_RS12275 | -
S-(hydroxymethyl)glutathione:NADP+ oxidoreductase | S-(hydroxymethyl)glutathione(1-) + NADP+ ⇌ S-formylglutathionate(1-) + H+ + NADPH | cytosol | 1.1.1.284 | WP_000646118.1 or SEKA_RS12275 | -